8-amino-7-oxononanoate biosynthesis IV in an organism or community that the file does not name
Subsystem of L_lactis_310 (DriesClose/Validation-PaRMMoSaHN), a genome-scale metabolic model of an organism or community that the file does not name. It holds 28 reactions and 4 genes.

reaction | equation | compartment | EC | gene rule | PMID
6-Carboxyhexanoyl-CoA:L-alanine C-carboxyhexanoyltransferase (decarboxylating) | H+ + L-Alanine + Pimeloyl-CoA -> CO2 + CoA + 8-Amino-7-oxononanoate | cytosol | 2.3.1.47 | - | -
Dodecanoyl-[acyl-carrier protein]:malonyl-CoA C-acyltransferase(decarboxylating, oxoacyl- and enoyl-reducing) | H+ + NADH + (2E)-Dodecenoyl-[acp] -> NAD + Dodecanoyl-ACP | cytosol | 1.3.1.9 | MAHDIM_03195 or MAHDIM_04390 | -
(3R)-3-Hydroxybutanoyl-[acyl-carrier-protein] hydro-lyase | (R)-3-Hydroxybutanoyl-[acyl-carrier protein] -> H2O + But-2-enoyl-[acyl-carrier protein] | cytosol | 4.2.1.59, 4.2.1.58, 4.2.1.60, 4.2.1.61 | MAHDIM_03190 or MAHDIM_04635 | -
Butyryl-[acyl-carrier protein]:malonyl-CoA C-acyltransferase(decarboxylating, oxoacyl- and enoyl-reducing) | H+ + NADH + But-2-enoyl-[acyl-carrier protein] -> NAD + Butyryl-ACP | cytosol | 1.3.1.9 | MAHDIM_03195 or MAHDIM_04390 | -
3-hydroxyacyl-[acyl-carrier-protein] dehydratase (n-C4:0) | (R)-3-Hydroxyacyl-[acyl-carrier protein] <-> H2O + But-2-enoyl-[acyl-carrier protein] | cytosol | 4.2.1.59, 4.2.1.58, 4.2.1.60, 4.2.1.61 | MAHDIM_03190 or MAHDIM_04635 | -
(3R)-3-Hydroxybutanoyl-[acyl-carrier-protein] hydro-lyase | D-3-Hydroxyhexanoyl-[acp] <-> H2O + (2E)-Hexenoyl-[acp] | cytosol | 4.2.1.59, 4.2.1.58, 4.2.1.60, 4.2.1.61 | MAHDIM_03190 or MAHDIM_04390 or MAHDIM_04635 | -
Hexanoyl-[acyl-carrier protein]:malonyl-CoA C-acyltransferase(decarboxylating, oxoacyl- and enoyl-reducing) | H+ + NADH + (2E)-Hexenoyl-[acp] -> NAD + Hexanoyl-ACP | cytosol | 1.3.1.9 | MAHDIM_03195 or MAHDIM_04390 | -
(3R)-3-Hydroxypalmitoyl-[acyl-carrier-protein] hydro-lyase | R-3-hydroxypalmitoyl-acyl-carrierprotein- <-> H2O + (2E)-Hexadecenoyl-[acp] | cytosol | 4.2.1.59, 4.2.1.58, 4.2.1.60, 4.2.1.61 | MAHDIM_03190 or MAHDIM_04390 or MAHDIM_04635 | -
Hexadecanoyl-[acyl-carrier protein]:malonyl-CoA C-acyltransferase(decarboxylating, oxoacyl- and enoyl-reducing) | H+ + NADH + (2E)-Hexadecenoyl-[acp] -> NAD + hexadecanoyl-acp | cytosol | 1.3.1.9 | MAHDIM_03195 or MAHDIM_04390 | -
trans hexadecenoyl-[acp] reductase | H+ + NADH + (2E)-Hexadecenoyl-[acp] -> NAD + Palmitoyl-ACP | cytosol | 1.3.1.9 | MAHDIM_03195 | -
(3R)-3-Hydroxybutanoyl-[acyl-carrier-protein] hydro-lyase | (R)-3-Hydroxydecanoyl-[acyl-carrier protein] <-> H2O + (2E)-Decenoyl-[acp] | cytosol | 4.2.1.59, 4.2.1.58, 4.2.1.60, 4.2.1.61 | MAHDIM_03190 or MAHDIM_04390 or MAHDIM_04635 | -
Decanoyl-[acyl-carrier protein]:malonyl-CoA C-acyltransferase(decarboxylating, oxoacyl- and enoyl-reducing) | H+ + NADH + (2E)-Decenoyl-[acp] -> NAD + Decanoyl-ACP | cytosol | 1.3.1.9 | MAHDIM_03195 or MAHDIM_04390 | -
(3R)-3-Hydroxybutanoyl-[acyl-carrier-protein] hydro-lyase | (R)-3-Hydroxyoctanoyl-[acyl-carrier protein] -> H2O + (2E)-Octenoyl-[acp] | cytosol | 4.2.1.59, 4.2.1.58, 4.2.1.60, 4.2.1.61 | MAHDIM_03190 or MAHDIM_04390 or MAHDIM_04635 | -
Octanoyl-[acyl-carrier protein]:malonyl-CoA C-acyltransferase(decarboxylating, oxoacyl- and enoyl-reducing) | H+ + NADH + (2E)-Octenoyl-[acp] -> NAD + Octanoyl-ACP | cytosol | 1.3.1.9 | MAHDIM_03195 or MAHDIM_04390 | -
(3R)-3-Hydroxypalmitoyl-[acyl-carrier-protein] hydro-lyase | HMA <-> H2O + (2E)-Tetradecenoyl-[acp] | cytosol | 4.2.1.59, 4.2.1.58, 4.2.1.60, 4.2.1.61 | MAHDIM_03190 or MAHDIM_04390 or MAHDIM_04635 | -
Tetradecanoyl-[acyl-carrier protein]:malonyl-CoA C-acyltransferase(decarboxylating, oxoacyl- and enoyl-reducing) | H+ + NADH + (2E)-Tetradecenoyl-[acp] -> NAD + Myristoyl-ACP | cytosol | 1.3.1.9 | MAHDIM_03195 or MAHDIM_04390 | -
acyl-[acyl-carrier-protein]:NAD+ oxidoreductase | H+ + NADH + trans-2,3-Dehydroacyl-[acyl-carrier protein] -> NAD + Acyl-[acyl-carrier protein] | cytosol | 1.3.1.9 | MAHDIM_03195 | -
(3R)-3-Hydroxypalmitoyl-[acyl-carrier protein] hydro-lyase | R-3-hydroxypalmitoyl-acyl-carrierprotein- <-> H2O + 2-Hexadecenoyl-[acyl-carrier protein] | cytosol | 4.2.1.59, 4.2.1.58, 4.2.1.60, 4.2.1.61 | MAHDIM_03190 or MAHDIM_04635 | -
rxn07579 | H+ + NADH + (2E)-Octadecenoyl-[acp] -> NAD + Stearoyl-[acyl-carrier protein] | cytosol | 1.3.1.9 | MAHDIM_03195 | -
3-hydroxyacyl-[acyl-carrier-protein] dehydratase (n-C12:1) | (R)-3-hydroxy-cis-dodec-5-enoyl-[acyl-carrier protein] -> H2O + trans-3-cis-5-dodecenoyl-[acyl-carrier protein] | cytosol | 4.2.1.59, 4.2.1.58, 4.2.1.60, 4.2.1.61 | MAHDIM_03190 or MAHDIM_04635 | -
enoyl-[acyl-carrier-protein] reductase (NADH) (n-C12:1) | H+ + NADH + trans-3-cis-5-dodecenoyl-[acyl-carrier protein] <-> NAD + cis-dodec-5-enoyl-[acyl-carrier protein] | cytosol | 1.3.1.9 | MAHDIM_03195 | -
3-hydroxyacyl-[acyl-carrier-protein] dehydratase (n-C14:1) | (R)-3-hydroxy-cis-myristol-7-eoyl-[acyl-carrier protein] -> H2O + trans-3-cis-7-myristoleoyl-[acyl-carrier protein] | cytosol | 4.2.1.59, 4.2.1.58, 4.2.1.60, 4.2.1.61 | MAHDIM_03190 or MAHDIM_04635 | -
enoyl-[acyl-carrier-protein] reductase (NADH) (n-C14:1) | H+ + NADH + trans-3-cis-7-myristoleoyl-[acyl-carrier protein] <-> NAD + Tetradecenoyl-ACP | cytosol | 1.3.1.9 | MAHDIM_03195 | -
3-hydroxyacyl-[acyl-carrier-protein] dehydratase (n-C16:1) | (R)-3-hydroxy-cis-palm-9-eoyl-[acyl-carrier protein] -> H2O + trans-3-cis-9-palmitoleoyl-[acyl-carrier protein] | cytosol | 4.2.1.59, 4.2.1.58, 4.2.1.60, 4.2.1.61 | MAHDIM_03190 or MAHDIM_04635 | -
enoyl-[acyl-carrier-protein] reductase (NADH) (n-C16:1) | H+ + NADH + trans-3-cis-9-palmitoleoyl-[acyl-carrier protein] <-> NAD + Hexadecenoyl-ACP | cytosol | 1.3.1.9 | MAHDIM_03195 | -
3-hydroxyacyl-[acyl-carrier-protein] dehydratase (n-C18:0) | R-3-Hydroxyoctadecanoyl-acyl-carrierprotein- -> H2O + trans-octadec-2-enoyl-[acyl-carrier protein] | cytosol | 4.2.1.59, 4.2.1.58, 4.2.1.60, 4.2.1.61 | MAHDIM_03190 or MAHDIM_04635 | -
3-hydroxyacyl-[acyl-carrier-protein] dehydratase (n-C18:1) | (R)-3-hydroxy-cis-vacc-11-enoyl-[acyl-carrier protein] -> H2O + trans-3-cis-11-vacceoyl-[acyl-carrier protein] | cytosol | 4.2.1.59, 4.2.1.58, 4.2.1.60, 4.2.1.61 | MAHDIM_03190 or MAHDIM_04635 | -
enoyl-[acyl-carrier-protein] reductase (NADH) (n-C18:1) | H+ + NADH + trans-3-cis-11-vacceoyl-[acyl-carrier protein] <-> NAD + Octadecenoyl-ACP | cytosol | 1.3.1.9 | MAHDIM_03195 | -